One subsystem of Path2Models BMID000000141961, a genome-scale metabolic model of Methanobacterium sp. (strain AL-21): 2 reactions and 1 gene.
The model assigns no subsystems; reactions are grouped by the KEGG pathway of their KEGG reaction, so a group may be only a fragment of its pathway. Arrows are two-way because the pipeline did not curate directions.

- H(+) + AMP + Holo-[carboxylase] ⇌ biotinyl-5'-AMP + Apo-[carboxylase] in the intracellular. Biotinyl-5'-AMP:apo-[carboxylase] ligase (AMP-forming) (EC 6.3.4.10, 6.3.4.11, 6.3.4.15, 6.3.4.9), encoded by Metbo_0763.
- H(+) + ATP + biotin ⇌ diphosphate(3-) + biotinyl-5'-AMP in the intracellular. biotin:CoA ligase (AMP-forming) (EC 6.2.1.11, 6.3.4.10, 6.3.4.11, 6.3.4.15, 6.3.4.9), encoded by Metbo_0763.

Subsystem: Biotin metabolism